Pathway: Nucleotide metabolism - Alicyclobacillus acidocaldarius subsp. acidocaldarius Tc-4-1
KEGG pathway aad01232
Organism: Alicyclobacillus acidocaldarius subsp. acidocaldarius Tc-4-1 (Prokaryotes > Bacteria > Bacilli > Alicyclobacillus)
Derived from the reference map by orthology, which does not show that the pathway is active here.
Class: Pathway map

Deoxyribonucleotide biosynthesis, ADP/GDP/CDP/UDP => dATP/dGTP/dCTP/dUTP (module M00053, complete in this genome)
1) ADP => dADP. dADP + Thioredoxin disulfide + H2O <=> Thioredoxin + ADP (R02017, EC 1.17.4.1). Catalysed by ribonucleoside-diphosphate reductase alpha chain: nrdA (TC41_1493), nrdA (TC41_1985); ribonucleoside-diphosphate reductase beta chain: nrdB (TC41_0173), TC41_0783, nrdB (TC41_1494).
2) dADP <=> dATP. ATP + dADP <=> ADP + dATP (R01137, EC 2.7.4.6). Catalysed by nucleoside-diphosphate kinase: ndk (TC41_1587).
3) New starting compound: GDP => dGDP. dGDP + Thioredoxin disulfide + H2O <=> GDP + Thioredoxin (R02019, EC 1.17.4.1). Catalysed by ribonucleoside-diphosphate reductase alpha chain: nrdA; ribonucleoside-diphosphate reductase beta chain: nrdB, TC41_0783.
4) dGDP <=> dGTP. ATP + dGDP <=> ADP + dGTP (R01857, EC 2.7.4.6). Catalysed by nucleoside-diphosphate kinase: ndk.
5) New starting compound: CDP => dCDP. dCDP + Thioredoxin disulfide + H2O <=> Thioredoxin + CDP (R02024, EC 1.17.4.1). Catalysed by ribonucleoside-diphosphate reductase alpha chain: nrdA; ribonucleoside-diphosphate reductase beta chain: nrdB, TC41_0783.
6) dCDP <=> dCTP. ATP + dCDP <=> ADP + dCTP (R02326, EC 2.7.4.6). Catalysed by nucleoside-diphosphate kinase: ndk.
7) New starting compound: UDP <=> dUDP. dUDP + Thioredoxin disulfide + H2O <=> Thioredoxin + UDP (R02018, EC 1.17.4.1). Catalysed by ribonucleoside-diphosphate reductase alpha chain: nrdA; ribonucleoside-diphosphate reductase beta chain: nrdB, TC41_0783.
8) dUDP <=> dUTP. ATP + dUDP <=> ADP + dUTP (R02331, EC 2.7.4.6). Catalysed by nucleoside-diphosphate kinase: ndk.

Guanine ribonucleotide biosynthesis, IMP => GDP,GTP (module M00050, complete in this genome)
1) IMP => Xanthosine 5'-phosphate. IMP + NAD+ + H2O <=> Xanthosine 5'-phosphate + NADH + H+ (R01130, EC 1.1.1.205). Catalysed by IMP dehydrogenase: guaB (TC41_0014).
2) Xanthosine 5'-phosphate => GMP. ATP + Xanthosine 5'-phosphate + Ammonia <=> AMP + Diphosphate + GMP (R01230, EC 6.3.5.2). Catalysed by GMP synthase (glutamine-hydrolysing): guaA (TC41_0519). Alternatively: ATP + Xanthosine 5'-phosphate + L-Glutamine + H2O <=> AMP + Diphosphate + GMP + L-Glutamate (R01231, EC 6.3.5.2). Catalysed by GMP synthase (glutamine-hydrolysing): guaA.
3) GMP <=> GDP. ATP + GMP <=> ADP + GDP (R00332, EC 2.7.4.8). Catalysed by guanylate kinase: gmk (TC41_0085).
4) GDP <=> GTP. ATP + GDP <=> ADP + GTP (R00330, EC 2.7.4.6). Catalysed by nucleoside-diphosphate kinase: ndk.

Pyrimidine ribonucleotide biosynthesis, UMP => UDP/UTP,CDP/CTP (module M00052, complete in this genome)
1) UMP <=> UDP. ATP + UMP <=> ADP + UDP (R00158, EC 2.7.4.22). Catalysed by uridylate kinase: pyrH (TC41_1360).
2) UDP <=> UTP. ATP + UDP <=> ADP + UTP (R00156, EC 2.7.4.6). Catalysed by nucleoside-diphosphate kinase: ndk.
3) UTP => CTP. ATP + UTP + Ammonia <=> ADP + Orthophosphate + CTP (R00571, EC 6.3.4.2). Catalysed by CTP synthase: pyrG (TC41_3124). Alternatively: ATP + UTP + L-Glutamine + H2O <=> ADP + Orthophosphate + CTP + L-Glutamate (R00573, EC 6.3.4.2). Catalysed by CTP synthase: pyrG.
4) CTP <=> CDP. ATP + CDP <=> ADP + CTP (R00570, EC 2.7.4.6). Catalysed by nucleoside-diphosphate kinase: ndk.

Adenine ribonucleotide biosynthesis, IMP => ADP,ATP (module M00049, complete in this genome)
1) IMP => N6-(1,2-Dicarboxyethyl)-AMP. GTP + IMP + L-Aspartate <=> GDP + Orthophosphate + N6-(1,2-Dicarboxyethyl)-AMP (R01135, EC 6.3.4.4). Catalysed by adenylosuccinate synthase: purA (TC41_2546).
2) N6-(1,2-Dicarboxyethyl)-AMP => AMP. N6-(1,2-Dicarboxyethyl)-AMP <=> Fumarate + AMP (R01083, EC 4.3.2.2). Catalysed by adenylosuccinate lyase: purB (TC41_0520).
3) AMP <=> ADP. ATP + AMP <=> 2 ADP (R00127, EC 2.7.4.3). Catalysed by adenylate kinase: adk (TC41_3019).
4) ADP <=> ATP. ATP + NDP <=> ADP + Nucleoside triphosphate (R00331, EC 2.7.4.6). Catalysed by nucleoside-diphosphate kinase: ndk.

Pyrimidine deoxyribonucleotide biosynthesis, UDP => dTTP (module M00938, partly present)
1) UDP <=> dUDP. Reaction R02018 (nrdA, nrdB, TC41_0783), as in step 7 of module M00053.
2) dUDP <=> dUTP. Reaction R02331 (ndk), as in step 8 of module M00053.
3) dUTP => dUMP. dUTP + H2O <=> dUMP + Diphosphate (R02100, EC 3.6.1.23). Catalysed by dUTP diphosphatase: dut (TC41_1383).
4) dUMP => dTMP. Reaction R02101 or R06613. No gene is listed for this step.
5) dTMP => dTDP. ATP + dTMP <=> ADP + dTDP (R02094, EC 2.7.4.9). Catalysed by dTMP kinase: tmk (TC41_0160).
6) dTDP <=> dTTP. ATP + dTDP <=> ADP + dTTP (R02093, EC 2.7.4.6). Catalysed by nucleoside-diphosphate kinase: ndk.

Adenine ribonucleotide degradation, AMP => Urate (module M00958, partly present)
1) AMP => IMP. Reaction R00181. No gene is listed for this step.
2) IMP => Inosine. IMP + H2O <=> Inosine + Orthophosphate (R01126, EC 3.1.3.5). Catalysed by 5'-nucleotidase: TC41_0565; 5'/3'-nucleotidase: surE (TC41_1539).
3) From the substrate of step 1: AMP => Adenosine. AMP + H2O <=> Adenosine + Orthophosphate (R00183, EC 3.1.3.5). Catalysed by 5'-nucleotidase: TC41_0565; 5'/3'-nucleotidase: surE.
4) Adenosine => Inosine. Adenosine + H2O <=> Inosine + Ammonia (R01560, EC 3.5.4.4). Catalysed by purine-nucleoside/S-methyl-5'-thioadenosine phosphorylase / adenosine deaminase: yfiH (TC41_1221).
5) Inosine <=> Hypoxanthine. Inosine + Orthophosphate <=> Hypoxanthine + alpha-D-Ribose 1-phosphate (R01863, EC 2.4.2.1). Catalysed by purine-nucleoside phosphorylase: deoD (TC41_3182); purine-nucleoside/S-methyl-5'-thioadenosine phosphorylase / adenosine deaminase: yfiH.
6) Hypoxanthine => Xanthine. Reaction R01768 or R01769. No gene is listed for this step.
7) Xanthine => Urate. Reaction R02103 or R02107. No gene is listed for this step.

Guanine ribonucleotide degradation, GMP => Urate (module M00959, partly present)
1) GMP => Guanosine. GMP + H2O <=> Guanosine + Orthophosphate (R01227, EC 3.1.3.5). Catalysed by 5'-nucleotidase: TC41_0565; 5'/3'-nucleotidase: surE.
2) Guanosine <=> Guanine. Guanosine + Orthophosphate <=> Guanine + alpha-D-Ribose 1-phosphate (R02147, EC 2.4.2.1). Catalysed by purine-nucleoside phosphorylase: deoD; purine-nucleoside/S-methyl-5'-thioadenosine phosphorylase / adenosine deaminase: yfiH.
3) Guanine => Xanthine. Reaction R01676. No gene is listed for this step.
4) Xanthine => Urate. Reaction R02103 or R02107. No gene is listed for this step.

Further reactions
* Adenine <=> AMP. AMP + Diphosphate <=> Adenine + 5-Phospho-alpha-D-ribose 1-diphosphate (R00190, EC 2.4.2.7). Catalysed by adenine phosphoribosyltransferase: apt (TC41_2216).
* Hypoxanthine => IMP. IMP + Diphosphate <=> Hypoxanthine + 5-Phospho-alpha-D-ribose 1-diphosphate (R01132, EC 2.4.2.8). Catalysed by hypoxanthine phosphoribosyltransferase: hpt (TC41_0265).
* dGMP => Deoxyguanosine. dGMP + H2O <=> Deoxyguanosine + Orthophosphate (R01968, EC 3.1.3.5). Catalysed by 5'-nucleotidase: TC41_0565; 5'/3'-nucleotidase: surE.
* Deoxyguanosine <=> Guanine. Deoxyguanosine + Orthophosphate <=> Guanine + 2-Deoxy-D-ribose 1-phosphate (R01969, EC 2.4.2.1). Catalysed by purine-nucleoside phosphorylase: deoD.
* Guanine => GMP. GMP + Diphosphate <=> Guanine + 5-Phospho-alpha-D-ribose 1-diphosphate (R01229, EC 2.4.2.8). Catalysed by hypoxanthine phosphoribosyltransferase: hpt.
* dGMP <=> dGDP. ATP + dGMP <=> ADP + dGDP (R02090, EC 2.7.4.8). Catalysed by guanylate kinase: gmk.
* Uracil => UMP. UMP + Diphosphate <=> Uracil + 5-Phospho-alpha-D-ribose 1-diphosphate (R00966, EC 2.4.2.9). Catalysed by uracil phosphoribosyltransferase: upp (TC41_3102); pyrimidine operon attenuation protein / uracil phosphoribosyltransferase: pyrR (TC41_1231).
* UMP => Uridine. UMP + H2O <=> Uridine + Orthophosphate (R00963, EC 3.1.3.5). Catalysed by 5'-nucleotidase: TC41_0565; 5'/3'-nucleotidase: surE.
* Uridine <=> Uracil. Uridine + Orthophosphate <=> Uracil + alpha-D-Ribose 1-phosphate (R01876, EC 2.4.2.2). Catalysed by pyrimidine-nucleoside phosphorylase: pdp (TC41_0709).
* CMP => Cytidine. CMP + H2O <=> Cytidine + Orthophosphate (R00511, EC 3.1.3.5). Catalysed by 5'-nucleotidase: TC41_0565; 5'/3'-nucleotidase: surE.
* CMP <=> CDP. ATP + CMP <=> ADP + CDP (R00512, EC 2.7.4.25). Catalysed by CMP/dCMP kinase: cmk (TC41_1603).
* Cytidine => Uridine. Cytidine + H2O <=> Uridine + Ammonia (R01878, EC 3.5.4.5). Catalysed by cytidine deaminase: TC41_0010.
* Cytidine <=> Cytosine. Cytidine + Orthophosphate <=> Cytosine + alpha-D-Ribose 1-phosphate (R02296, EC 2.4.2.2). Catalysed by pyrimidine-nucleoside phosphorylase: pdp.
* dCMP => dUMP. dCMP + H2O <=> dUMP + Ammonia (R01663, EC 3.5.4.12). Catalysed by dCMP deaminase: comEB (TC41_0259).
* dUMP => dUDP. ATP + dUMP <=> ADP + dUDP (R02098, EC 2.7.4.9). Catalysed by dTMP kinase: tmk.
* dUMP => Deoxyuridine. dUMP + H2O <=> Deoxyuridine + Orthophosphate (R02102, EC 3.1.3.5). Catalysed by 5'-nucleotidase: TC41_0565; 5'/3'-nucleotidase: surE.
* Deoxyuridine => dUMP. ATP + Deoxyuridine <=> ADP + dUMP (R02099, EC 2.7.1.21). Catalysed by thymidine kinase: tdk (TC41_0089).
* dCMP => Deoxycytidine. dCMP + H2O <=> Deoxycytidine + Orthophosphate (R01664, EC 3.1.3.5). Catalysed by 5'-nucleotidase: TC41_0565; 5'/3'-nucleotidase: surE.
* dCMP <=> dCDP. ATP + dCMP <=> ADP + dCDP (R01665, EC 2.7.4.25). Catalysed by CMP/dCMP kinase: cmk.
* Deoxycytidine => Deoxyuridine. Deoxycytidine + H2O <=> Deoxyuridine + Ammonia (R02485, EC 3.5.4.5). Catalysed by cytidine deaminase: TC41_0010.
* dTMP => Thymidine. dTMP + H2O <=> Thymidine + Orthophosphate (R01569, EC 3.1.3.5). Catalysed by 5'-nucleotidase: TC41_0565; 5'/3'-nucleotidase: surE.
* Thymidine => dTMP. ATP + Thymidine <=> ADP + dTMP (R01567, EC 2.7.1.21). Catalysed by thymidine kinase: tdk.
* Thymidine <=> Thymine. Thymidine + Orthophosphate <=> Thymine + 2-Deoxy-D-ribose 1-phosphate (R01570, EC 2.4.2.2). Catalysed by pyrimidine-nucleoside phosphorylase: pdp.
* dTTP => dTMP. dTTP + H2O <=> dTMP + Diphosphate (R11323, EC 3.6.1.-). Catalysed by nucleoside triphosphate pyrophosphatase: maf (TC41_0917).
* Adenosine <=> Adenine. Adenosine + Orthophosphate <=> Adenine + alpha-D-Ribose 1-phosphate (R01561, EC 2.4.2.1). Catalysed by purine-nucleoside phosphorylase: deoD; purine-nucleoside/S-methyl-5'-thioadenosine phosphorylase / adenosine deaminase: yfiH.
* Xanthine => Xanthosine 5'-phosphate. Xanthosine 5'-phosphate + Diphosphate <=> Xanthine + 5-Phospho-alpha-D-ribose 1-diphosphate (R02142, EC 2.4.2.8). Catalysed by hypoxanthine phosphoribosyltransferase: hpt.
* Xanthosine 5'-phosphate => Xanthosine. Xanthosine 5'-phosphate + H2O <=> Xanthosine + Orthophosphate (R02719, EC 3.1.3.5). Catalysed by 5'-nucleotidase: TC41_0565; 5'/3'-nucleotidase: surE.
* Xanthosine <=> Xanthine. Xanthosine + Orthophosphate <=> Xanthine + alpha-D-Ribose 1-phosphate (R02297, EC 2.4.2.1). Catalysed by purine-nucleoside phosphorylase: deoD.
* UTP => UMP. UTP + H2O <=> UMP + Diphosphate (R00662, EC 3.6.1.-). Catalysed by nucleoside triphosphate pyrophosphatase: maf.
* CTP => CMP. CTP + H2O <=> CMP + Diphosphate (R00515, EC 3.6.1.-). Catalysed by nucleoside triphosphate pyrophosphatase: maf.
* XTP => Xanthosine 5'-phosphate. XTP + H2O <=> Xanthosine 5'-phosphate + Diphosphate (R02720, EC 3.6.1.66). Catalysed by XTP/dITP diphosphohydrolase: TC41_1945.
* dIDP <=> dITP. ATP + dIDP <=> ADP + dITP (R03530, EC 2.7.4.6). Catalysed by nucleoside-diphosphate kinase: ndk.
* dITP => 2'-Deoxyinosine 5'-phosphate. dITP + H2O <=> 2'-Deoxyinosine 5'-phosphate + Diphosphate (R03531, EC 3.6.1.66). Catalysed by XTP/dITP diphosphohydrolase: TC41_1945.
* 2'-Deoxyinosine 5'-phosphate => Deoxyinosine. 2'-Deoxyinosine 5'-phosphate + H2O <=> Deoxyinosine + Orthophosphate (R12958, EC 3.1.3.5). Catalysed by 5'-nucleotidase: TC41_0565; 5'/3'-nucleotidase: surE.
* Deoxyinosine <=> Hypoxanthine. Deoxyinosine + Orthophosphate <=> Hypoxanthine + 2-Deoxy-D-ribose 1-phosphate (R02748, EC 2.4.2.1). Catalysed by purine-nucleoside phosphorylase: deoD.
* XTP => XDP. XTP + H2O <=> XDP + Orthophosphate (R12589, EC 3.6.1.73). Catalysed by inosine/xanthosine triphosphatase: TC41_1525.
* ITP => IDP. ITP + H2O <=> IDP + Orthophosphate (R00719, EC 3.6.1.73). Catalysed by inosine/xanthosine triphosphatase: TC41_1525.
* IDP <=> ITP. ATP + IDP <=> ADP + ITP (R00722, EC 2.7.4.6). Catalysed by nucleoside-diphosphate kinase: ndk.
* dAMP <=> dADP. ATP + dAMP <=> ADP + dADP (R01547, EC 2.7.4.3). Catalysed by adenylate kinase: adk.
* dAMP => Deoxyadenosine. dAMP + H2O <=> Deoxyadenosine + Orthophosphate (R02088, EC 3.1.3.5). Catalysed by 5'-nucleotidase: TC41_0565; 5'/3'-nucleotidase: surE.
* Deoxyadenosine <=> Adenine. Deoxyadenosine + Orthophosphate <=> Adenine + 2-Deoxy-D-ribose 1-phosphate (R02557, EC 2.4.2.1). Catalysed by purine-nucleoside phosphorylase: deoD.

Modules complete in this genome
* Adenine ribonucleotide biosynthesis, IMP => ADP,ATP (M00049)
* Guanine ribonucleotide biosynthesis, IMP => GDP,GTP (M00050)
* Pyrimidine ribonucleotide biosynthesis, UMP => UDP/UTP,CDP/CTP (M00052)
* Deoxyribonucleotide biosynthesis, ADP/GDP/CDP/UDP => dATP/dGTP/dCTP/dUTP (M00053)
